Path2Models BMID000000142687: Valine, leucine and isoleucine degradation
Organism: Streptococcus equi subsp. zooepidemicus (strain ATCC 35246 / C74-63)
12 reactions and 9 genes.
The model assigns no subsystems; reactions are grouped by the KEGG pathway of their KEGG reaction, so a group may be only a fragment of its pathway. Arrows are two-way because the pipeline did not curate directions.

reaction | equation | compartment | EC | gene rule | PMID
acetyl-CoA:acetoacetyl-CoA C-acetyltransferase (thioester-hydrolysing, carboxymethyl-forming) | H(+) + CoA + (3S)-3-hydroxy-3-methylglutaryl-CoA(5-) <-> acetoacetyl-CoA(4-) + H2O + acetyl-CoA(4-) | intracellular | 2.3.3.10, 4.1.3.5 | SeseC_01421 | -
Acetyl-CoA:acetyl-CoA C-acetyltransferase | CoA + acetoacetyl-CoA(4-) <-> 2 acetyl-CoA(4-) | intracellular | 2.3.1.16, 2.3.1.9 | SeseC_01800 or SeseC_01935 | -
L-Isoleucine:oxygen oxidoreductase (deaminating) | H2O + L-isoleucine zwitterion + dioxygen <-> NH4(+) + hydrogen peroxide + (S)-3-methyl-2-oxovalerate | intracellular | 1.4.3.2 | SeseC_01501 | -
L-Isoleucine:2-oxoglutarate aminotransferase | 2-oxoglutarate + L-isoleucine zwitterion <-> (S)-3-methyl-2-oxovalerate + L-glutamate | intracellular | 2.6.1.42, 2.6.1.67 | SeseC_01501 | -
R07603 | 2 H(+) + (S)-3-methyl-2-oxovalerate + Thiamine diphosphate <-> CO(2) + 2-Methyl-1-hydroxybutyl-TPP | intracellular | 1.2.4.4 | SeseC_01576 | -
R07604 | H(+) + [Dihydrolipoyllysine-residue (2-methylpropanoyl)transferase] S-(2-methylbutanoyl)dihydrolipoyllysine + Thiamine diphosphate <-> 2-Methyl-1-hydroxybutyl-TPP + Enzyme N6-(lipoyl)lysine | intracellular | 1.2.4.4 | SeseC_01576 | -
enzyme N6-(dihydrolipoyl)lysine:NAD+ oxidoreductase | H(+) + NADH(2-) + Enzyme N6-(lipoyl)lysine <-> dihydrolipoylprotein + NAD(+) | intracellular | 1.8.1.4 | SeseC_01576 or SeseC_01577 or SeseC_01578 or SeseC_01579 | -
(S)-2-methylbutanoyl-CoA:enzyme N6-(dihydrolipoyl)lysine S-(2-methylbutanoyl)transferase | dihydrolipoylprotein + 2-methylbutanoyl-CoA <-> CoA + [Dihydrolipoyllysine-residue (2-methylpropanoyl)transferase] S-(2-methylbutanoyl)dihydrolipoyllysine | intracellular | 2.3.1.168 | SeseC_01576 | -
L-leucine:NAD+ oxidoreductase (deaminating) | H(+) + NADH(2-) + NH4(+) + 4-methyl-2-oxopentanoate <-> L-leucine zwitterion + H2O + NAD(+) | intracellular | 1.4.1.9 | SeseC_01501 | -
L-Leucine:2-oxoglutarate aminotransferase | 4-methyl-2-oxopentanoate + L-glutamate <-> L-leucine zwitterion + 2-oxoglutarate | intracellular | 2.6.1.42, 2.6.1.6, 2.6.1.67 | SeseC_01501 | -
L-Valine:2-oxoglutarate aminotransferase | 3-methyl-2-oxobutanoate + L-glutamate <-> L-valine zwitterion + 2-oxoglutarate | intracellular | 2.6.1.42, 2.6.1.6 | SeseC_01501 or SeseC_00453 | -
L-Valine:NAD+ oxidoreductase(deaminating) | H(+) + NADH(2-) + NH4(+) + 3-methyl-2-oxobutanoate <-> L-valine zwitterion + H2O + NAD(+) | intracellular | 1.4.1.23, 1.4.1.9 | SeseC_00453 or SeseC_01501 | -